Thiamine metabolism in Hoylesella saccharolytica
Subsystem of 633701.0 (lanl/friendlyNets), a genome-scale metabolic model of Hoylesella saccharolytica. It holds 3 reactions and 4 genes.
The model file names no subsystems; reactions are grouped by the subsystem or pathway that their identifiers have in BiGG, VMH, KEGG or MetaCyc, so a group may be only a fragment of its pathway.

1. 1-Deoxy-D-xylulose-5-phosphate pyruvate-lyase (carboxylating), EC 2.2.1.7
   Pyruvate + H+ + Glyceraldehyde3-phosphate => CO2 + 1-deoxy-D-xylulose5-phosphate  (cytosol)
   Genes: EKY01228.1 or EKX98573.1

2. ATP:thiamin-phosphate phosphotransferase, EC 2.7.4.16
   Thiamine phosphate + ATP + H+ => ADP + TPP  (cytosol)
   Genes: EKY02949.1

3. 2-(2-carboxy-4-methylthiazol-5-yl)ethyl phosphate isomerase, EC 5.3.99.10
   (2R,5Z)-4-methyl-5-[2-(phosphonatooxy)ethylidene]-2,5-dihydro-1,3-thiazole-2-carboxylate => 2-(2-Carboxy-4-methylthiazol-5-yl)ethyl phosphate  (cytosol)
   Genes: EKX97493.1

Genes: EKY01228.1, EKX98573.1, EKY02949.1, EKX97493.1